One subsystem of AGORA2 Escherichia coli 174750, a genome-scale metabolic model of Escherichia coli 174750, version 2.01: 13 reactions and 14 genes.

1. adenylsuccinate lyase, EC 4.3.2.2
   N6-(1,2-Dicarboxyethyl)-AMP <=> AMP + Fumarate  (cytosol)
   Genes: (WP_000423742.1 or EC174750_RS16580) or (EC174750_RS16580 or WP_000423742.1)

2. adenylosuccinate lyase, EC 4.3.2.2
   (S)-2-[5-Amino-1-(5-phospho-D-ribosyl)imidazole-4-carboxamido]succinate <=> 5-Amino-1-(5-Phospho-D-ribosyl)imidazole-4-carboxamide + Fumarate  (cytosol)
   Genes: (WP_000423742.1 or EC174750_RS16580) or (EC174750_RS16580 or WP_000423742.1)

3. Phosphoribosylaminoimidazolecarboxamide Formyltransferase, EC 2.1.2.3
   10-Formyltetrahydrofolate + 5-Amino-1-(5-Phospho-D-ribosyl)imidazole-4-carboxamide <=> 5-Formamido-1-(5-phospho-D-ribosyl)imidazole-4-carboxamide + 5,6,7,8-Tetrahydrofolate  (cytosol)
   Genes: 1125634.3.4792_12.peg

4. IMP Cyclohydrolase, EC 2.1.2.3, 3.5.4.10
   H2O + IMP <=> 5-Formamido-1-(5-phospho-D-ribosyl)imidazole-4-carboxamide  (cytosol)
   Genes: 1125634.3.4792_12.peg

5. Glutamine Phosphoribosyldiphosphate Amidotransferase, EC 2.4.2.14
   L-glutamine + H2O + 5-Phospho-alpha-D-ribose 1-diphosphate => L-glutamate + Diphosphate + 5-Phospho-beta-D-ribosylamine  (cytosol)
   Genes: 1125634.3.2897.peg

6. phosphoribosylglycinamide synthetase, EC 6.3.4.13
   ATP + Glycine + 5-Phospho-beta-D-ribosylamine => ADP + N1-(5-Phospho-D-ribosyl)glycinamide + H+ + phosphate  (cytosol)
   Genes: 1125634.3.4791.peg

7. phosphoribosylglycinamide formyltransferase, irreversible, EC 2.1.2.2
   10-Formyltetrahydrofolate + N1-(5-Phospho-D-ribosyl)glycinamide => N2-Formyl-N1-(5-phospho-D-ribosyl)glycinamide + H+ + 5,6,7,8-Tetrahydrofolate  (cytosol)
   Genes: 1125634.3.2351_4.peg or 1125634.3.3143_3.peg

8. Phosphoribosylformylglycinamidine Synthase, EC 6.3.5.3
   ATP + N2-Formyl-N1-(5-phospho-D-ribosyl)glycinamide + L-glutamine + H2O => ADP + 2-(Formamido)-N1-(5-phospho-D-ribosyl)acetamidine + L-glutamate + H+ + phosphate  (cytosol)
   Genes: 1125634.3.3209_5_6.peg or 1125634.3.3209_5_6.peg

9. phosphoribosylaminoimidazole synthase, EC 6.3.3.1
   ATP + 2-(Formamido)-N1-(5-phospho-D-ribosyl)acetamidine => ADP + 5-amino-1-(5-phospho-D-ribosyl)imidazole + 2 H+ + phosphate  (cytosol)
   Genes: 1125634.3.3142_8.peg

10. Phosphoribosylaminoimidazole carboxylase, EC 4.1.1.21
   5-amino-1-(5-phospho-D-ribosyl)imidazole + ATP + Bicarbonate => 5-amino-1-(5-phospho-D-ribosyl)imidazole-4-carboxylate + ADP + H+ + phosphate  (cytosol)
   Genes: 1125634.3.1026_9.peg

11. phosphoribosylaminoimidazolesuccinocarboxamide synthase, EC 6.3.2.6
   5-amino-1-(5-phospho-D-ribosyl)imidazole-4-carboxylate + L-aspartate + ATP => (S)-2-[5-Amino-1-(5-phospho-D-ribosyl)imidazole-4-carboxamido]succinate + ADP + H+ + phosphate  (cytosol)
   Genes: 1125634.3.3117_10.peg

12. GAR transformylase-T, EC 2.1.2.-
   ATP + Formate + N1-(5-Phospho-D-ribosyl)glycinamide => ADP + N2-Formyl-N1-(5-phospho-D-ribosyl)glycinamide + H+ + phosphate  (cytosol)
   Genes: EC174750_RS13415 or WP_004016280.1

13. Insosine Kinase, EC 2.7.1.73
   ATP + Inosine => ADP + H+ + IMP  (cytosol)
   Genes: EC174750_RS19750

Genes: WP_000423742.1, EC174750_RS16580, 1125634.3.4792_12.peg, 1125634.3.1026_9.peg, 1125634.3.2351_4.peg, 1125634.3.3143_3.peg, EC174750_RS13415, WP_004016280.1, 1125634.3.2897.peg, EC174750_RS19750, 1125634.3.4791.peg, 1125634.3.3142_8.peg, 1125634.3.3117_10.peg, 1125634.3.3209_5_6.peg

Subsystem: Purine synthesis